Gut microbiome atlas model msp_0762: Glutathione metabolism
Organism: Ruminococcaceae bacterium UBA1821 / [Clostridium] sp. CAG:678 (metagenomic species pangenome msp_0762)
4 reactions.
The model file names no subsystems; reactions are grouped by the subsystem or pathway that their identifiers have in BiGG, VMH, KEGG or MetaCyc, so a group may be only a fragment of its pathway.

1. glutathione hydralase (periplasmic) (rxn00350), EC 2.3.2.2, 3.4.11.4
   H2O + GSH <-> L-Glutamate + Cys-Gly  (cytosol)

2. membrane alanyl aminopeptidase (rxn00650), EC 3.4.11.2, 3.4.11.1, 3.4.11.23, 3.4.13.3
   H2O + Cys-Gly <-> Glycine + L-Cysteine  (cytosol)

3. 2'-deoxyribonucleoside-diphosphate:tryparedoxin-disulfide (rxn12053), EC 1.17.4.1
   H2O + 2'-Deoxyribonucleoside diphosphate + Tryparedoxin disulfide -> 2 H+ + Ribonucleoside diphosphate + Tryparedoxin  (cytosol)

4. 2'-deoxyribonucleoside-diphosphate:trypanothione-disulfide (rxn12054), EC 1.17.4.1
   TSH + Ribonucleoside diphosphate -> H2O + TSST + 2'-Deoxyribonucleoside diphosphate  (cytosol)